One subsystem of SRR9205757.asm1 (Gibbons-Lab/2021_microbiome_course_data), a genome-scale metabolic model of an organism or community that the file does not name: 5 reactions and 3 genes.
The model file names no subsystems; reactions are grouped by the subsystem or pathway that their identifiers have in BiGG, VMH, KEGG or MetaCyc, so a group may be only a fragment of its pathway.

reaction | equation | compartment | EC | gene rule | PMID
Hydroxymethylpyrimidine kinase (CTP) | 4-Amino-5-hydroxymethyl-2-methylpyrimidine + CTP → 4-Amino-2-methyl-5-phosphomethylpyrimidine + CDP + H+ | cytosol | - | k141_350_149 | -
Hydroxymethylpyrimidine kinase (UTP) | 4-Amino-5-hydroxymethyl-2-methylpyrimidine + UTP → 4-Amino-2-methyl-5-phosphomethylpyrimidine + H+ + UDP | cytosol | - | k141_350_149 | -
Hydroxymethylpyrimidine kinase (GTP) | 4-Amino-5-hydroxymethyl-2-methylpyrimidine + GTP → 4-Amino-2-methyl-5-phosphomethylpyrimidine + GDP + H+ | cytosol | - | k141_350_149 | -
5,10-methylenetetrahydrofolate reductase (FADH2) | FADH2 + H+ + 5,10-Methylenetetrahydrofolate → 5-Methyltetrahydrofolate + FAD | cytosol | 1.7.99.5 | k141_185_5 | -
Phosphopantothenate-cysteine ligase | D-4'-Phosphopantothenate + CTP + L-Cysteine → N-((R)-4-Phosphopantothenoyl)-L-cysteine + CDP + H+ + Phosphate | cytosol | 6.3.2.5 | k141_190_6 | -

Subsystem: Vitamins and Cofactor Biosynthesis